A KEGG organism pathway
Organism: Exiguobacterium sp. N4-1P (Prokaryotes > Bacteria > Bacilli > Exiguobacterium)
The steps and any description are KEGG's general ones. This genome's genes are matched to them by orthology.
Only part of this genome's gene assignments is listed here.

## Reactions
L-Cysteine => L-Cysteinyl-tRNA(Cys). ATP + L-Cysteine + tRNA(Cys) <=> AMP + Diphosphate + L-Cysteinyl-tRNA(Cys) (R03650, EC 6.1.1.16). Catalysed by cysteinyl-tRNA synthetase: A0126_00420.
L-Glutamate => L-Glutamyl-tRNA(Gln). ATP + L-Glutamate + tRNA(Gln) <=> AMP + Diphosphate + L-Glutamyl-tRNA(Gln) (R03651, EC 6.1.1.24). Catalysed by nondiscriminating glutamyl-tRNA synthetase: A0126_00410.
Glycine => Glycyl-tRNA(Gly). ATP + Glycine + tRNA(Gly) <=> AMP + Diphosphate + Glycyl-tRNA(Gly) (R03654, EC 6.1.1.14). Catalysed by glycyl-tRNA synthetase alpha chain: glyQ (A0126_04155).
L-Lysine => L-Lysyl-tRNA. ATP + L-Lysine + tRNA(Lys) <=> AMP + Diphosphate + L-Lysyl-tRNA (R03658, EC 6.1.1.6). Catalysed by lysyl-tRNA synthetase, class II: lysS (A0126_00360), lysS (A0126_15920).
L-Methionine => L-Methionyl-tRNA. ATP + L-Methionine + tRNA(Met) <=> AMP + Diphosphate + L-Methionyl-tRNA (R03659, EC 6.1.1.10). Catalysed by methionyl-tRNA synthetase: A0126_00190.
L-Phenylalanine => L-Phenylalanyl-tRNA(Phe). ATP + L-Phenylalanine + tRNA(Phe) <=> AMP + Diphosphate + L-Phenylalanyl-tRNA(Phe) (R03660, EC 6.1.1.20). Catalysed by phenylalanyl-tRNA synthetase alpha chain: A0126_10745.
L-Tryptophan => L-Tryptophanyl-tRNA(Trp). ATP + L-Tryptophan + tRNA(Trp) <=> AMP + Diphosphate + L-Tryptophanyl-tRNA(Trp) (R03664, EC 6.1.1.2). Catalysed by tryptophanyl-tRNA synthetase: trpS (A0126_10145).
L-Glutamate => L-Glutamyl-tRNA(Glu). tRNA(Glu) + L-Glutamate + ATP <=> L-Glutamyl-tRNA(Glu) + Diphosphate + AMP (R05578, EC 6.1.1.24). Catalysed by nondiscriminating glutamyl-tRNA synthetase: A0126_00410.

## Other genes on the map
A0126_15410: tRNA-Phe [K14231]
A0126_03300: tRNA-Trp [K14235]

The pathway described above: Aminoacyl-tRNA biosynthesis - Exiguobacterium sp. N4-1P
KEGG pathway exi00970
Class: Genetic Information Processing > Translation
